Fatty acid biosynthesis - Pseudomonas sp. ATCC 13867
KEGG pathway pdr00061
Organism: Pseudomonas sp. ATCC 13867 (Prokaryotes > Bacteria > other Gammaproteobacteria > Pseudomonas)
Derived from the reference map by orthology, which does not show that the pathway is active here.
Class: Metabolism > Lipid metabolism

Fatty acid biosynthesis, elongation (module M00083, complete in this genome):
Step 1: Acetyl-[acyl-carrier protein] + Malonyl-[acyl-carrier protein] => Acetoacetyl-[acp]. Acetyl-[acyl-carrier protein] + Malonyl-[acyl-carrier protein] <=> Acetoacetyl-[acp] + CO2 + Acyl-carrier protein (R04355, EC 2.3.1.179, 2.3.1.41). Catalysed by 3-oxoacyl-[acyl-carrier-protein] synthase I: H681_09905; 3-oxoacyl-[acyl-carrier-protein] synthase II: H681_16035.
Step 2: Acetoacetyl-[acp] <=> (3R)-3-Hydroxybutanoyl-[acyl-carrier protein]. (3R)-3-Hydroxybutanoyl-[acyl-carrier protein] + NADP+ <=> Acetoacetyl-[acp] + NADPH + H+ (R04533, EC 1.1.1.100). Catalysed by 3-oxoacyl-[acyl-carrier protein] reductase: H681_10115, fabG (H681_05735), fabG (H681_21415), H681_24845, H681_12330, fabG (H681_16045).
Step 3: (3R)-3-Hydroxybutanoyl-[acyl-carrier protein] <=> But-2-enoyl-[acyl-carrier protein]. (3R)-3-Hydroxybutanoyl-[acyl-carrier protein] <=> But-2-enoyl-[acyl-carrier protein] + H2O (R04428, EC 4.2.1.59). Catalysed by 3-hydroxyacyl-[acyl-carrier protein] dehydratase / trans-2-decenoyl-[acyl-carrier protein] isomerase: H681_09910; 3-hydroxyacyl-[acyl-carrier-protein] dehydratase: fabZ (H681_07615).
Step 4: But-2-enoyl-[acyl-carrier protein] <=> Butyryl-[acp]. Butyryl-[acp] + NAD+ <=> But-2-enoyl-[acyl-carrier protein] + NADH + H+ (R04429, EC 1.3.1.9). Catalysed by enoyl-[acyl-carrier protein] reductase I: H681_10805; enoyl-[acyl-carrier protein] reductase / trans-2-enoyl-CoA reductase (NAD+): H681_15955. Alternatively: Butyryl-[acp] + NADP+ <=> But-2-enoyl-[acyl-carrier protein] + NADPH + H+ (R04430, EC 1.3.1.10). Catalysed by enoyl-[acyl-carrier protein] reductase I: H681_10805.
Step 5: Butyryl-[acp] + Malonyl-[acyl-carrier protein] => 3-Oxohexanoyl-[acp]. Butyryl-[acp] + Malonyl-[acyl-carrier protein] <=> 3-Oxohexanoyl-[acp] + CO2 + Acyl-carrier protein (R04952, EC 2.3.1.179, 2.3.1.41). Catalysed by 3-oxoacyl-[acyl-carrier-protein] synthase I: H681_09905; 3-oxoacyl-[acyl-carrier-protein] synthase II: H681_16035.
Step 6: 3-Oxohexanoyl-[acp] <=> (3R)-3-Hydroxyhexanoyl-[acyl-carrier protein]. (3R)-3-Hydroxyhexanoyl-[acyl-carrier protein] + NADP+ <=> 3-Oxohexanoyl-[acp] + NADPH + H+ (R04953, EC 1.1.1.100). Catalysed by 3-oxoacyl-[acyl-carrier protein] reductase: H681_10115, fabG, H681_24845, H681_12330.
Step 7: (3R)-3-Hydroxyhexanoyl-[acyl-carrier protein] <=> trans-Hex-2-enoyl-[acp]. (3R)-3-Hydroxyhexanoyl-[acyl-carrier protein] <=> trans-Hex-2-enoyl-[acp] + H2O (R04954, EC 4.2.1.59). Catalysed by 3-hydroxyacyl-[acyl-carrier protein] dehydratase / trans-2-decenoyl-[acyl-carrier protein] isomerase: H681_09910; 3-hydroxyacyl-[acyl-carrier-protein] dehydratase: fabZ.
Step 8: trans-Hex-2-enoyl-[acp] <=> Hexanoyl-[acp]. Hexanoyl-[acp] + NAD+ <=> trans-Hex-2-enoyl-[acp] + NADH + H+ (R04955, EC 1.3.1.9). Catalysed by enoyl-[acyl-carrier protein] reductase I: H681_10805; enoyl-[acyl-carrier protein] reductase / trans-2-enoyl-CoA reductase (NAD+): H681_15955. Alternatively: Hexanoyl-[acp] + NADP+ <=> trans-Hex-2-enoyl-[acp] + NADPH + H+ (R04956, EC 1.3.1.10). Catalysed by enoyl-[acyl-carrier protein] reductase I: H681_10805.
Step 9: Hexanoyl-[acp] + Malonyl-[acyl-carrier protein] => 3-Oxooctanoyl-[acp]. Hexanoyl-[acp] + Malonyl-[acyl-carrier protein] <=> 3-Oxooctanoyl-[acp] + CO2 + Acyl-carrier protein (R04957, EC 2.3.1.179, 2.3.1.41). Catalysed by 3-oxoacyl-[acyl-carrier-protein] synthase I: H681_09905; 3-oxoacyl-[acyl-carrier-protein] synthase II: H681_16035.
Step 10: 3-Oxooctanoyl-[acp] <=> (3R)-3-Hydroxyoctanoyl-[acyl-carrier protein]. (3R)-3-Hydroxyoctanoyl-[acyl-carrier protein] + NADP+ <=> 3-Oxooctanoyl-[acp] + NADPH + H+ (R04536, EC 1.1.1.100). Catalysed by 3-oxoacyl-[acyl-carrier protein] reductase: H681_10115, fabG, H681_24845, H681_12330.
Step 11: (3R)-3-Hydroxyoctanoyl-[acyl-carrier protein] <=> trans-Oct-2-enoyl-[acp]. (3R)-3-Hydroxyoctanoyl-[acyl-carrier protein] <=> trans-Oct-2-enoyl-[acp] + H2O (R04537, EC 4.2.1.59). Catalysed by 3-hydroxyacyl-[acyl-carrier protein] dehydratase / trans-2-decenoyl-[acyl-carrier protein] isomerase: H681_09910; 3-hydroxyacyl-[acyl-carrier-protein] dehydratase: fabZ.
Step 12: trans-Oct-2-enoyl-[acp] <=> Octanoyl-[acp]. Octanoyl-[acp] + NAD+ <=> trans-Oct-2-enoyl-[acp] + NADH + H+ (R04958, EC 1.3.1.9). Catalysed by enoyl-[acyl-carrier protein] reductase I: H681_10805; enoyl-[acyl-carrier protein] reductase / trans-2-enoyl-CoA reductase (NAD+): H681_15955. Alternatively: Octanoyl-[acp] + NADP+ <=> trans-Oct-2-enoyl-[acp] + NADPH + H+ (R04959, EC 1.3.1.10). Catalysed by enoyl-[acyl-carrier protein] reductase I: H681_10805.
Step 13: Octanoyl-[acp] + Malonyl-[acyl-carrier protein] => 3-Oxodecanoyl-[acp]. Octanoyl-[acp] + Malonyl-[acyl-carrier protein] <=> 3-Oxodecanoyl-[acp] + CO2 + Acyl-carrier protein (R04960, EC 2.3.1.179, 2.3.1.41). Catalysed by 3-oxoacyl-[acyl-carrier-protein] synthase I: H681_09905; 3-oxoacyl-[acyl-carrier-protein] synthase II: H681_16035.
Step 14: 3-Oxodecanoyl-[acp] <=> (3R)-3-Hydroxydecanoyl-[acyl-carrier protein]. (3R)-3-Hydroxydecanoyl-[acyl-carrier protein] + NADP+ <=> 3-Oxodecanoyl-[acp] + NADPH (R04534, EC 1.1.1.100). Catalysed by 3-oxoacyl-[acyl-carrier protein] reductase: H681_10115, fabG, H681_24845, H681_12330.
Step 15: (3R)-3-Hydroxydecanoyl-[acyl-carrier protein] <=> trans-Dec-2-enoyl-[acp]. (3R)-3-Hydroxydecanoyl-[acyl-carrier protein] <=> trans-Dec-2-enoyl-[acp] + H2O (R04535, EC 4.2.1.59). Catalysed by 3-hydroxyacyl-[acyl-carrier protein] dehydratase / trans-2-decenoyl-[acyl-carrier protein] isomerase: H681_09910; 3-hydroxyacyl-[acyl-carrier-protein] dehydratase: fabZ.
Step 16: trans-Dec-2-enoyl-[acp] <=> Decanoyl-[acp]. Decanoyl-[acp] + NAD+ <=> trans-Dec-2-enoyl-[acp] + NADH + H+ (R04961, EC 1.3.1.9). Catalysed by enoyl-[acyl-carrier protein] reductase I: H681_10805; enoyl-[acyl-carrier protein] reductase / trans-2-enoyl-CoA reductase (NAD+): H681_15955. Alternatively: Decanoyl-[acp] + NADP+ <=> trans-Dec-2-enoyl-[acp] + NADPH + H+ (R04962, EC 1.3.1.10). Catalysed by enoyl-[acyl-carrier protein] reductase I: H681_10805.
Step 17: Decanoyl-[acp] + Malonyl-[acyl-carrier protein] => 3-Oxododecanoyl-[acp]. Decanoyl-[acp] + Malonyl-[acyl-carrier protein] <=> 3-Oxododecanoyl-[acp] + CO2 + Acyl-carrier protein (R04963, EC 2.3.1.179, 2.3.1.41). Catalysed by 3-oxoacyl-[acyl-carrier-protein] synthase I: H681_09905; 3-oxoacyl-[acyl-carrier-protein] synthase II: H681_16035.
Step 18: 3-Oxododecanoyl-[acp] <=> (3R)-3-Hydroxydodecanoyl-[acyl-carrier protein]. (3R)-3-Hydroxydodecanoyl-[acyl-carrier protein] + NADP+ <=> 3-Oxododecanoyl-[acp] + NADPH + H+ (R04964, EC 1.1.1.100). Catalysed by 3-oxoacyl-[acyl-carrier protein] reductase: H681_10115, fabG, H681_24845, H681_12330.
Step 19: (3R)-3-Hydroxydodecanoyl-[acyl-carrier protein] <=> trans-Dodec-2-enoyl-[acp]. (3R)-3-Hydroxydodecanoyl-[acyl-carrier protein] <=> trans-Dodec-2-enoyl-[acp] + H2O (R04965, EC 4.2.1.59). Catalysed by 3-hydroxyacyl-[acyl-carrier protein] dehydratase / trans-2-decenoyl-[acyl-carrier protein] isomerase: H681_09910; 3-hydroxyacyl-[acyl-carrier-protein] dehydratase: fabZ.
Step 20: trans-Dodec-2-enoyl-[acp] <=> Dodecanoyl-[acyl-carrier protein]. Dodecanoyl-[acyl-carrier protein] + NAD+ <=> trans-Dodec-2-enoyl-[acp] + NADH + H+ (R04724, EC 1.3.1.9). Catalysed by enoyl-[acyl-carrier protein] reductase I: H681_10805; enoyl-[acyl-carrier protein] reductase / trans-2-enoyl-CoA reductase (NAD+): H681_15955. Alternatively: Dodecanoyl-[acyl-carrier protein] + NADP+ <=> trans-Dodec-2-enoyl-[acp] + NADPH + H+ (R04725, EC 1.3.1.10). Catalysed by enoyl-[acyl-carrier protein] reductase I: H681_10805.
Step 21: Dodecanoyl-[acyl-carrier protein] + Malonyl-[acyl-carrier protein] => 3-Oxotetradecanoyl-[acp]. Dodecanoyl-[acyl-carrier protein] + Malonyl-[acyl-carrier protein] <=> 3-Oxotetradecanoyl-[acp] + CO2 + Acyl-carrier protein (R04726, EC 2.3.1.179, 2.3.1.41). Catalysed by 3-oxoacyl-[acyl-carrier-protein] synthase I: H681_09905; 3-oxoacyl-[acyl-carrier-protein] synthase II: H681_16035.
Step 22: 3-Oxotetradecanoyl-[acp] <=> (3R)-3-Hydroxytetradecanoyl-[acyl-carrier protein]. (3R)-3-Hydroxytetradecanoyl-[acyl-carrier protein] + NADP+ <=> 3-Oxotetradecanoyl-[acp] + NADPH + H+ (R04566, EC 1.1.1.100). Catalysed by 3-oxoacyl-[acyl-carrier protein] reductase: H681_10115, fabG, H681_24845, H681_12330.
Step 23: (3R)-3-Hydroxytetradecanoyl-[acyl-carrier protein] <=> trans-Tetradec-2-enoyl-[acp]. (3R)-3-Hydroxytetradecanoyl-[acyl-carrier protein] <=> trans-Tetradec-2-enoyl-[acp] + H2O (R04568, EC 4.2.1.59). Catalysed by 3-hydroxyacyl-[acyl-carrier protein] dehydratase / trans-2-decenoyl-[acyl-carrier protein] isomerase: H681_09910; 3-hydroxyacyl-[acyl-carrier-protein] dehydratase: fabZ.
Step 24: trans-Tetradec-2-enoyl-[acp] <=> Tetradecanoyl-[acp]. Tetradecanoyl-[acp] + NAD+ <=> trans-Tetradec-2-enoyl-[acp] + NADH + H+ (R04966, EC 1.3.1.9). Catalysed by enoyl-[acyl-carrier protein] reductase I: H681_10805; enoyl-[acyl-carrier protein] reductase / trans-2-enoyl-CoA reductase (NAD+): H681_15955. Alternatively: Tetradecanoyl-[acp] + NADP+ <=> trans-Tetradec-2-enoyl-[acp] + NADPH + H+ (R04967, EC 1.3.1.10). Catalysed by enoyl-[acyl-carrier protein] reductase I: H681_10805.
Step 25: Tetradecanoyl-[acp] + Malonyl-[acyl-carrier protein] => 3-Oxohexadecanoyl-[acp]. Tetradecanoyl-[acp] + Malonyl-[acyl-carrier protein] <=> 3-Oxohexadecanoyl-[acp] + CO2 + Acyl-carrier protein (R04968, EC 2.3.1.179, 2.3.1.41). Catalysed by 3-oxoacyl-[acyl-carrier-protein] synthase I: H681_09905; 3-oxoacyl-[acyl-carrier-protein] synthase II: H681_16035.
Step 26: 3-Oxohexadecanoyl-[acp] <=> (3R)-3-Hydroxypalmitoyl-[acyl-carrier protein]. (3R)-3-Hydroxypalmitoyl-[acyl-carrier protein] + NADP+ <=> 3-Oxohexadecanoyl-[acp] + NADPH + H+ (R04543, EC 1.1.1.100). Catalysed by 3-oxoacyl-[acyl-carrier protein] reductase: H681_10115, fabG, H681_24845, H681_12330.
Step 27: (3R)-3-Hydroxypalmitoyl-[acyl-carrier protein] <=> trans-Hexadec-2-enoyl-[acp]. (3R)-3-Hydroxypalmitoyl-[acyl-carrier protein] <=> trans-Hexadec-2-enoyl-[acp] + H2O (R04544, EC 4.2.1.59). Catalysed by 3-hydroxyacyl-[acyl-carrier protein] dehydratase / trans-2-decenoyl-[acyl-carrier protein] isomerase: H681_09910; 3-hydroxyacyl-[acyl-carrier-protein] dehydratase: fabZ.
Step 28: trans-Hexadec-2-enoyl-[acp] <=> Hexadecanoyl-[acp]. Hexadecanoyl-[acp] + NAD+ <=> trans-Hexadec-2-enoyl-[acp] + NADH + H+ (R04969, EC 1.3.1.9). Catalysed by enoyl-[acyl-carrier protein] reductase I: H681_10805; enoyl-[acyl-carrier protein] reductase / trans-2-enoyl-CoA reductase (NAD+): H681_15955. Alternatively: Hexadecanoyl-[acp] + NADP+ <=> trans-Hexadec-2-enoyl-[acp] + NADPH + H+ (R04970, EC 1.3.1.10). Catalysed by enoyl-[acyl-carrier protein] reductase I: H681_10805.

Fatty acid biosynthesis, initiation (module M00082, complete in this genome):
Step 1: Acetyl-CoA <=> Malonyl-CoA. ATP + Acetyl-CoA + HCO3- <=> ADP + Orthophosphate + Malonyl-CoA (R00742, EC 6.4.1.2). Catalysed by acetyl-CoA carboxylase, biotin carboxylase subunit: H681_02285, H681_21700; acetyl-CoA carboxylase carboxyl transferase subunit alpha: H681_07640; acetyl-CoA carboxylase carboxyl transferase subunit beta: H681_16670; acetyl-CoA carboxylase biotin carboxyl carrier protein: H681_21695, H681_02280.
Step 2: Malonyl-CoA => Malonyl-[acyl-carrier protein]. Malonyl-CoA + Acyl-carrier protein <=> CoA + Malonyl-[acyl-carrier protein] (R01626, EC 2.3.1.39). Catalysed by [acyl-carrier-protein] S-malonyltransferase: H681_16050.
Step 3: From the substrate of step 1: Acetyl-CoA => Acetyl-[acyl-carrier protein]. Reaction R01624. No gene is listed for this step.
Step 4: Acetyl-[acyl-carrier protein] + Malonyl-[acyl-carrier protein] => Acetoacetyl-[acp]. Reaction R04355 (H681_09905, H681_16035), as in step 1 of module M00083.
  Alternative to steps 3-4: Acetyl-CoA + Malonyl-[acyl-carrier protein] => Acetoacetyl-[acp]. Acetyl-CoA + Malonyl-[acyl-carrier protein] <=> Acetoacetyl-[acp] + CoA + CO2 (R10707, EC 2.3.1.180). Catalysed by acetoacetyl-[acyl-carrier protein] synthase: H681_23335.

Further reactions:
  Hexadecanoic acid => Palmitoyl-CoA. ATP + Hexadecanoic acid + CoA <=> AMP + Palmitoyl-CoA + Diphosphate (R01280, EC 6.2.1.3). Catalysed by long-chain-fatty-acid---CoA ligase: H681_00450, H681_18210, H681_18220, H681_12215, H681_12310, H681_09950.
  Acyl-[acyl-carrier protein] + Malonyl-[acyl-carrier protein] => 3-Oxoacyl-[acyl-carrier protein]. Acyl-[acyl-carrier protein] + Malonyl-[acyl-carrier protein] <=> 3-Oxoacyl-[acyl-carrier protein] + CO2 + Acyl-carrier protein (R02768, EC 2.3.1.179, 2.3.1.41). Catalysed by 3-oxoacyl-[acyl-carrier-protein] synthase I: H681_09905; 3-oxoacyl-[acyl-carrier-protein] synthase II: H681_16035.
  3-Oxoacyl-[acyl-carrier protein] <=> (3R)-3-Hydroxyacyl-[acyl-carrier protein]. (3R)-3-Hydroxyacyl-[acyl-carrier protein] + NADP+ <=> 3-Oxoacyl-[acyl-carrier protein] + NADPH + H+ (R02767, EC 1.1.1.100). Catalysed by 3-oxoacyl-[acyl-carrier protein] reductase: H681_10115, fabG, H681_24845, H681_12330.
  (3R)-3-Hydroxyacyl-[acyl-carrier protein] <=> trans-2,3-Dehydroacyl-[acyl-carrier protein]. (3R)-3-Hydroxyacyl-[acyl-carrier protein] <=> trans-2,3-Dehydroacyl-[acyl-carrier protein] + H2O (R10208, EC 4.2.1.59). Catalysed by 3-hydroxyacyl-[acyl-carrier protein] dehydratase / trans-2-decenoyl-[acyl-carrier protein] isomerase: H681_09910; 3-hydroxyacyl-[acyl-carrier-protein] dehydratase: fabZ.
  trans-2,3-Dehydroacyl-[acyl-carrier protein] <=> Acyl-[acyl-carrier protein]. Acyl-[acyl-carrier protein] + NAD+ <=> trans-2,3-Dehydroacyl-[acyl-carrier protein] + NADH + H+ (R01403, EC 1.3.1.9). Catalysed by enoyl-[acyl-carrier protein] reductase I: H681_10805; enoyl-[acyl-carrier protein] reductase / trans-2-enoyl-CoA reductase (NAD+): H681_15955.
  trans-2,3-Dehydroacyl-[acyl-carrier protein] <=> Acyl-[acyl-carrier protein]. Acyl-[acyl-carrier protein] + NADP+ <=> trans-2,3-Dehydroacyl-[acyl-carrier protein] + NADPH + H+ (R01404, EC 1.3.1.10). Catalysed by enoyl-[acyl-carrier protein] reductase I: H681_10805.
  Hexadecanoyl-[acp] + Malonyl-[acyl-carrier protein] => 3-Oxostearoyl-[acp]. Hexadecanoyl-[acp] + Malonyl-[acyl-carrier protein] <=> 3-Oxostearoyl-[acp] + Acyl-carrier protein + CO2 (R07762, EC 2.3.1.179, 2.3.1.41). Catalysed by 3-oxoacyl-[acyl-carrier-protein] synthase I: H681_09905; 3-oxoacyl-[acyl-carrier-protein] synthase II: H681_16035.
  3-Oxostearoyl-[acp] <=> (3R)-3-Hydroxyoctadecanoyl-[acyl-carrier protein]. 3-Oxostearoyl-[acp] + NADPH + H+ <=> (3R)-3-Hydroxyoctadecanoyl-[acyl-carrier protein] + NADP+ (R07763, EC 1.1.1.100). Catalysed by 3-oxoacyl-[acyl-carrier protein] reductase: H681_10115, fabG, H681_24845, H681_12330.
  (3R)-3-Hydroxyoctadecanoyl-[acyl-carrier protein] <=> (2E)-Octadecenoyl-[acp]. (3R)-3-Hydroxyoctadecanoyl-[acyl-carrier protein] <=> (2E)-Octadecenoyl-[acp] + H2O (R07764, EC 2.3.1.-, 4.2.1.-). Catalysed by 3-hydroxyacyl-[acyl-carrier-protein] dehydratase: fabZ.
  (2E)-Octadecenoyl-[acp] <=> Octadecanoyl-[acyl-carrier protein]. (2E)-Octadecenoyl-[acp] + NADH + H+ <=> Octadecanoyl-[acyl-carrier protein] + NAD+ (R07765, EC 1.3.1.9). Catalysed by enoyl-[acyl-carrier protein] reductase I: H681_10805.
  trans-Dec-2-enoyl-[acp] <=> cis-Dec-3-enoyl-[acp] (R07639, EC 5.3.3.14). Catalysed by 3-hydroxyacyl-[acyl-carrier protein] dehydratase / trans-2-decenoyl-[acyl-carrier protein] isomerase: H681_09910.
  Long-chain fatty acid => Long-chain acyl-CoA. ATP + Long-chain fatty acid + CoA <=> AMP + Diphosphate + Long-chain acyl-CoA (R00390, EC 6.2.1.3). Catalysed by long-chain-fatty-acid---CoA ligase: H681_00450, H681_18210, H681_18220, H681_12215, H681_12310, H681_09950.

Other genes on the map:
  acpP (H681_16040): acyl carrier protein [K02078]

Modules complete in this genome:
  beta-Oxidation, acyl-CoA synthesis (M00086)
  Fatty acid biosynthesis, initiation (M00082)
  Fatty acid biosynthesis, elongation (M00083)
